A KEGG organism pathway
Organism: Calothrix sp. PCC 7507 (Prokaryotes > Bacteria > Cyanobacteriota > Calothrix)
The steps and any description are KEGG's general ones. This genome's genes are matched to them by orthology.

[Reactions]
  Phenylpyruvate <=> L-Phenylalanine. L-Phenylalanine + 2-Oxoglutarate <=> Phenylpyruvate + L-Glutamate (R00694, EC 2.6.1.1, 2.6.1.9). Catalysed by aspartate aminotransferase: Cal7507_5408; histidinol-phosphate aminotransferase: Cal7507_0550, Cal7507_4789.
  Phenylpyruvate => 2-Hydroxyphenylacetate. Phenylpyruvate + Oxygen <=> 2-Hydroxyphenylacetate + CO2 (R01372, EC 1.13.11.27). Catalysed by 4-hydroxyphenylpyruvate dioxygenase: Cal7507_1158.
  Phenylpyruvate <=> 2-Hydroxy-3-phenylpropenoate (R01378, EC 5.3.2.1). Catalysed by phenylpyruvate tautomerase: Cal7507_0789.
  2-Phenylacetamide => Phenylacetic acid. 2-Phenylacetamide + H2O <=> Phenylacetic acid + Ammonia (R02540, EC 3.5.1.4). Catalysed by amidase: Cal7507_1830, Cal7507_3265.
  Phenethylamine <=> Phenylacetaldehyde. Phenethylamine + Oxygen + H2O <=> Phenylacetaldehyde + Ammonia + Hydrogen peroxide (R02613, EC 1.4.3.21). Catalysed by primary-amine oxidase: Cal7507_4635.

The pathway described above: Phenylalanine metabolism - Calothrix sp. PCC 7507
KEGG pathway calo00360
Class: Metabolism > Amino acid metabolism
